Cyanoamino acid metabolism in Campylobacter jejuni subsp. jejuni PT14
Subsystem of Path2Models BMID000000142063, a genome-scale metabolic model of Campylobacter jejuni subsp. jejuni PT14. It holds 3 reactions and 2 genes.
The model assigns no subsystems; reactions are grouped by the KEGG pathway of their KEGG reaction, so a group may be only a fragment of its pathway. Arrows are two-way because the pipeline did not curate directions.

- (6R)-5,10-methylenetetrahydrofolate + H2O + glycine <=> L-serine + (6S)-5,6,7,8-tetrahydrofolate in the intracellular. 5,10-Methylenetetrahydrofolate:glycine hydroxymethyltransferase (EC 2.1.2.1), encoded by A911_01955.
- NH4(+) + L-aspartate(1-) <=> L-asparagine zwitterion + H2O in the intracellular. L-Asparagine amidohydrolase (EC 3.5.1.1, 3.5.1.38, 3.5.5.4), encoded by A911_00140.
- H(+) + diphosphate(3-) + AMP + L-asparagine zwitterion <=> NH4(+) + ATP + L-aspartate(1-) in the intracellular. L-aspartate:ammonia ligase (AMP-forming) (EC 6.3.1.1, 6.3.5.4), encoded by A911_00140.

Genes: A911_00140, A911_01955